A KEGG organism pathway
Organism: Mycoplasmoides pneumoniae M129 (Prokaryotes > Bacteria > Mycoplasmatota > Mycoplasmoides)
Projected from a reference pathway through KEGG orthologs, so not all of it need apply to this organism.

[Genes]
dnaE (MPN_378): DNA polymerase III alpha subunit [K02337; EC 2.7.7.7]
polC (MPN_034): DNA polymerase III (dnaE) alpha chain [K03763; EC 2.7.7.7]
dnaX (MPN_618): DnaX [K02343; EC 2.7.7.7]
holB (MPN_007): DNA-polymerase-like protein [K02341; EC 2.7.7.7]
MPN_450: conserved hypothetical protein [K02340; EC 2.7.7.7]
dnaN (MPN_001): DNA polymerase III beta subunit [K02338; EC 2.7.7.7]
dnaB (MPN_232): replicative DNA helicase DnaB [K02314; EC 5.6.2.3]
dnaE (MPN_353): DNA primase [K02316; EC 2.7.7.101]
dnaE (MPN_014): conserved hypothetical protein [K02316; EC 2.7.7.101]
ssb (MPN_229): single-stranded DNA binding protein [K03111]
MPN_118: ribonuclease HII-like protein [K03470; EC 3.1.26.4]
lig (MPN_357): DNA ligase [K01972; EC 6.5.1.2]

The pathway described above: DNA replication - Mycoplasmoides pneumoniae M129
KEGG pathway mpn03030
Class: Genetic Information Processing > Replication and repair
